Mada106 (Talon-Jost/SynCom): nucleoside and nucleotide degradation (archaea)
Organism: an organism or community that the file does not name
13 reactions and 2 genes.

- Phosphate + Adenosine <-> Adenine + Ribose 1-phosphate in the cytosol. Adenosine:phosphate alpha-D-ribosyltransferase (EC 2.4.2.1), encoded by gnl_DSMZ_unitig_0_quiver_consensus_2342958_2343749.
- Phosphate + Deoxyadenosine <-> Adenine + deoxyribose-1-phosphate in the cytosol. Deoxyadenosine:orthophosphate ribosyltransferase (EC 2.4.2.1), encoded by gnl_DSMZ_unitig_0_quiver_consensus_2342958_2343749.
- Phosphate + Deoxyguanosine <-> Guanine + deoxyribose-1-phosphate in the cytosol. Deoxyguanosine:orthophosphate ribosyltransferase (EC 2.4.2.2, 2.4.2.4), encoded by gnl_DSMZ_unitig_0_quiver_consensus_2342958_2343749 or gnl_DSMZ_unitig_0_quiver_consensus_2350440_2349277.
- Phosphate + Guanosine <-> Ribose 1-phosphate + Guanine in the cytosol. guanosine:phosphate alpha-D-ribosyltransferase (EC 2.4.2.1), encoded by gnl_DSMZ_unitig_0_quiver_consensus_2342958_2343749.
- Phosphate + Inosine <-> Ribose 1-phosphate + HYXN in the cytosol. inosine:phosphate alpha-D-ribosyltransferase (EC 2.4.2.1), encoded by gnl_DSMZ_unitig_0_quiver_consensus_2342958_2343749.
- Phosphate + Deoxyinosine <-> HYXN + deoxyribose-1-phosphate in the cytosol. Deoxyinosine:orthophosphate ribosyltransferase (EC 2.4.2.2, 2.4.2.4), encoded by gnl_DSMZ_unitig_0_quiver_consensus_2342958_2343749 or gnl_DSMZ_unitig_0_quiver_consensus_2350440_2349277.
- Phosphate + Deoxyuridine <-> Uracil + deoxyribose-1-phosphate in the cytosol. deoxyuridine:orthophosphate 2-deoxy-D-ribosyltransferase (EC 2.4.2.2, 2.4.2.4), encoded by gnl_DSMZ_unitig_0_quiver_consensus_2342958_2343749 or gnl_DSMZ_unitig_0_quiver_consensus_2350440_2349277.
- Phosphate + Uridine <-> Uracil + Ribose 1-phosphate in the cytosol. Uridine:phosphate alpha-D-ribosyltransferase (EC 2.4.2.2, 2.4.2.3), encoded by gnl_DSMZ_unitig_0_quiver_consensus_2350440_2349277.
- Phosphate + Nebularine <-> Ribose 1-phosphate + Purine in the cytosol. purine-nucleoside:phosphate ribosyltransferase (EC 2.4.2.1), encoded by gnl_DSMZ_unitig_0_quiver_consensus_2342958_2343749.
- Ribose 1-phosphate + 5-FU <-> Phosphate + 5-Fluorouridine in the cytosol. 5-fluorouridine:phosphate alpha-D-ribosyltransferase (EC 2.4.2.2, 2.4.2.3), encoded by gnl_DSMZ_unitig_0_quiver_consensus_2350440_2349277.
- Phosphate + N-Ribosylnicotinamide -> H+ + Ribose 1-phosphate + Nicotinamide in the cytosol. N-Ribosylnicotinamide:orthophosphate ribosyltransferase (EC 2.4.2.1), encoded by gnl_DSMZ_unitig_0_quiver_consensus_2342958_2343749.
- Phosphate + Nicotinate D-ribonucleoside -> H+ + Ribose 1-phosphate + Niacin in the cytosol. Nicotinate D-ribonucleoside:orthophosphate ribosyltransferase (EC 2.4.2.1), encoded by gnl_DSMZ_unitig_0_quiver_consensus_2342958_2343749.
- Phosphate + Xanthosine -> Ribose 1-phosphate + XAN in the cytosol. Xanthosine:orthophosphate ribosyltransferase (EC 2.4.2.1), encoded by gnl_DSMZ_unitig_0_quiver_consensus_2342958_2343749.

Genes: gnl_DSMZ_unitig_0_quiver_consensus_2342958_2343749, gnl_DSMZ_unitig_0_quiver_consensus_2350440_2349277